Monobactam biosynthesis - Nocardioides sp. QY071
KEGG pathway nocq00261
Organism: Nocardioides sp. QY071 (Prokaryotes > Bacteria > Actinomycetota > Nocardioides)
Genes are placed on KEGG's reference pathway by orthology. The organism may not use every step.
Only part of this genome's gene assignments is listed here.
Class: Metabolism > Biosynthesis of other secondary metabolites

[Reactions]
- Sulfate => Adenylyl sulfate. ATP + Sulfate <=> Diphosphate + Adenylyl sulfate (R00529, EC 2.7.7.4). Catalysed by sulfate adenylyltransferase subunit 1: QI633_22230; sulfate adenylyltransferase subunit 2: cysD (QI633_22225).
- Pyruvate + L-Aspartate 4-semialdehyde => (2S,4S)-4-Hydroxy-2,3,4,5-tetrahydrodipicolinate. L-Aspartate 4-semialdehyde + Pyruvate <=> (2S,4S)-4-Hydroxy-2,3,4,5-tetrahydrodipicolinate + H2O (R10147, EC 4.3.3.7). Catalysed by 4-hydroxy-tetrahydrodipicolinate synthase: dapA (QI633_10875).
- (2S,4S)-4-Hydroxy-2,3,4,5-tetrahydrodipicolinate => 2,3,4,5-Tetrahydrodipicolinate. 2,3,4,5-Tetrahydrodipicolinate + NAD+ + H2O <=> (2S,4S)-4-Hydroxy-2,3,4,5-tetrahydrodipicolinate + NADH + H+ (R04198, EC 1.17.1.8). Catalysed by 4-hydroxy-tetrahydrodipicolinate reductase: dapB (QI633_15995).
- (2S,4S)-4-Hydroxy-2,3,4,5-tetrahydrodipicolinate => 2,3,4,5-Tetrahydrodipicolinate. 2,3,4,5-Tetrahydrodipicolinate + NADP+ + H2O <=> (2S,4S)-4-Hydroxy-2,3,4,5-tetrahydrodipicolinate + NADPH + H+ (R04199, EC 1.17.1.8). Catalysed by 4-hydroxy-tetrahydrodipicolinate reductase: dapB.

[Other genes on the map]
- QI633_01940: aspartate-semialdehyde dehydrogenase [K00133; EC 1.2.1.11]
